AGORA2 Escherichia coli KTE12: Purine synthesis
Organism: Escherichia coli KTE12
13 reactions and 13 genes.

- N6-(1,2-Dicarboxyethyl)-AMP <=> AMP + Fumarate in the cytosol. adenylsuccinate lyase (EC 4.3.2.2), encoded by (WP_000423719.1 or WCQ_RS14145) or (WCQ_RS14145 or WP_000423719.1). Rhea 16856; KEGG R01083; MetaNetX MNXR95493.
- (S)-2-[5-Amino-1-(5-phospho-D-ribosyl)imidazole-4-carboxamido]succinate <=> 5-Amino-1-(5-Phospho-D-ribosyl)imidazole-4-carboxamide + Fumarate in the cytosol. adenylosuccinate lyase (EC 4.3.2.2), encoded by (WCQ_RS14145 or WP_000423719.1) or (WCQ_RS14145 or WP_000423719.1). MetaNetX MNXR95494.
- 10-Formyltetrahydrofolate + 5-Amino-1-(5-Phospho-D-ribosyl)imidazole-4-carboxamide <=> 5-Formamido-1-(5-phospho-D-ribosyl)imidazole-4-carboxamide + 5,6,7,8-Tetrahydrofolate in the cytosol. Phosphoribosylaminoimidazolecarboxamide Formyltransferase (EC 2.1.2.3), encoded by 1169332.3.4245_12.peg. Rhea 22195; KEGG R04560; MetaNetX MNXR95639.
- H2O + IMP <=> 5-Formamido-1-(5-phospho-D-ribosyl)imidazole-4-carboxamide in the cytosol. IMP Cyclohydrolase (EC 2.1.2.3, 3.5.4.10), encoded by 1169332.3.4245_12.peg. Rhea 18448; KEGG R01127; MetaNetX MNXR100783.
- L-glutamine + H2O + 5-Phospho-alpha-D-ribose 1-diphosphate => L-glutamate + Diphosphate + 5-Phospho-beta-D-ribosylamine in the cytosol. Glutamine Phosphoribosyldiphosphate Amidotransferase (EC 2.4.2.14), encoded by 1169332.3.2395.peg. Rhea 14908; KEGG R01072; MetaNetX MNXR100287.
- ATP + Glycine + 5-Phospho-beta-D-ribosylamine => ADP + N1-(5-Phospho-D-ribosyl)glycinamide + H+ + phosphate in the cytosol. phosphoribosylglycinamide synthetase (EC 6.3.4.13), encoded by 1169332.3.4244.peg. MetaNetX MNXR69784.
- 10-Formyltetrahydrofolate + N1-(5-Phospho-D-ribosyl)glycinamide => N2-Formyl-N1-(5-phospho-D-ribosyl)glycinamide + H+ + 5,6,7,8-Tetrahydrofolate in the cytosol. phosphoribosylglycinamide formyltransferase, irreversible (EC 2.1.2.2), encoded by 1169332.3.1903_4.peg or 1169332.3.2633_3.peg. MetaNetX MNXR2551.
- ATP + N2-Formyl-N1-(5-phospho-D-ribosyl)glycinamide + L-glutamine + H2O => ADP + 2-(Formamido)-N1-(5-phospho-D-ribosyl)acetamidine + L-glutamate + H+ + phosphate in the cytosol. Phosphoribosylformylglycinamidine Synthase (EC 6.3.5.3), encoded by 1169332.3.2693_5_6.peg or 1169332.3.2693_5_6.peg. MetaNetX MNXR103165.
- ATP + 2-(Formamido)-N1-(5-phospho-D-ribosyl)acetamidine => ADP + 5-amino-1-(5-phospho-D-ribosyl)imidazole + 2 H+ + phosphate in the cytosol. phosphoribosylaminoimidazole synthase (EC 6.3.3.1), encoded by 1169332.3.2632_8.peg. MetaNetX MNXR103157.
- 5-amino-1-(5-phospho-D-ribosyl)imidazole + ATP + Bicarbonate => 5-amino-1-(5-phospho-D-ribosyl)imidazole-4-carboxylate + ADP + H+ + phosphate in the cytosol. Phosphoribosylaminoimidazole carboxylase (EC 4.1.1.21), encoded by 1169332.3.472_9.peg. MetaNetX MNXR79878.
- 5-amino-1-(5-phospho-D-ribosyl)imidazole-4-carboxylate + L-aspartate + ATP => (S)-2-[5-Amino-1-(5-phospho-D-ribosyl)imidazole-4-carboxamido]succinate + ADP + H+ + phosphate in the cytosol. phosphoribosylaminoimidazolesuccinocarboxamide synthase (EC 6.3.2.6), encoded by 1169332.3.2605_10.peg. MetaNetX MNXR103158.
- ATP + Formate + N1-(5-Phospho-D-ribosyl)glycinamide => ADP + N2-Formyl-N1-(5-phospho-D-ribosyl)glycinamide + H+ + phosphate in the cytosol. GAR transformylase-T (EC 2.1.2.-), encoded by WCQ_RS10790. MetaNetX MNXR2552.
- ATP + Inosine => ADP + H+ + IMP in the cytosol. Insosine Kinase (EC 2.7.1.73), encoded by WCQ_RS17710. Rhea 21143; KEGG R01131; MetaNetX MNXR100845.

Genes: WP_000423719.1, WCQ_RS14145, 1169332.3.4245_12.peg, 1169332.3.472_9.peg, 1169332.3.1903_4.peg, 1169332.3.2633_3.peg, WCQ_RS10790, 1169332.3.2395.peg, WCQ_RS17710, 1169332.3.4244.peg, 1169332.3.2632_8.peg, 1169332.3.2605_10.peg, 1169332.3.2693_5_6.peg